# De Novo Triacylglycerol Biosynthesis TG(18:3(9Z,12Z,15Z)/22:6(4Z,7Z,10Z,13Z,16Z,19Z)/24:1(15Z)) (SMP0067259, PW068269)

Organism: Mus musculus
Category: Metabolic

## Summary
A triglyceride (TG, triacylglycerol, TAG, or triacylglyceride) is an ester derived from glycerol and three fatty acids. Triglycerides are the main constituents of body fat in humans and other animals, as well as vegetable fat. They are also present in the blood to enable the bidirectional transference of adipose fat and blood glucose from the liver, and are a major component of human skin oils (Wikipedia). De novo biosynthesis of triglycerides is also known as the phosphatidic acid pathway, and it is mainly associated with the liver and adipose tissue. All membrane-localized enzymes are coloured dark green in the image. First, dihydroxyacetone phosphate (or glycerone phosphate) from glycolysis is used by the cytosolic enzyme glycerol-3-phosphate dehydrogenase [NAD(+)] to synthesize sn-glycerol 3-phosphate. Second, the mitochondrial outer membrane enzyme glycerol-3-phosphate acyltransferase esterifies an acyl-group to the sn-1 position of sn-glycerol 3-phosphate to form 1-acyl-sn-glycerol 3-phosphate (lysophosphatidic acid or LPA). The next three steps are localized to the endoplasmic reticulum membrane. The enzyme 1-acyl-sn-glycerol-3-phosphate acyltransferase converts LPA into phosphatidic acid (1,2-diacyl-sn-glycerol 3-phosphate) by esterifying an acyl-group to the sn-2 position of the glycerol backbone. Next, magnesium-dependent phosphatidate phosphatase catalyzes the conversion of phosphatidic acid into diacylglycerol. Last, the enzyme diacylglycerol O-acyltransferase synthesizes triacylglycerol from diacylglycerol and a fatty acyl-CoA.

## Proteins
Diacylglycerol O-acyltransferase 1 (Dgat1, Q9Z2A7); Glycerol-3-phosphate acyltransferase 1, mitochondrial (Gpam, Q61586); Phosphatidate phosphatase LPIN1 (Lpin1, Q91ZP3); 1-acyl-sn-glycerol-3-phosphate acyltransferase beta (Agpat2, Q8K3K7); Glycerol-3-phosphate dehydrogenase [NAD(+)], cytoplasmic (Gpd1, P13707)

## Metabolites
Coenzyme A; DG(18:3(9Z,12Z,15Z)/22:6(4Z,7Z,10Z,13Z,16Z,19Z)/0:0); Dihydroxyacetone phosphate; Docosahexaenoyl-CoA; Glycerol 3-phosphate; Hydrogen Ion; LPA(18:3(9Z,12Z,15Z)/0:0); NAD; NADH; Nervonoyl-CoA; PA(18:3(9Z,12Z,15Z)/22:6(4Z,7Z,10Z,13Z,16Z,19Z)); Phosphate; TG(18:3(9Z,12Z,15Z)/22:6(4Z,7Z,10Z,13Z,16Z,19Z)/24:1(15Z)); Water; alpha-Linolenoyl-CoA

## Reactions
1. NADH + Dihydroxyacetone phosphate + Hydrogen Ion => NAD + Glycerol 3-phosphate; catalysed by Glycerol-3-phosphate dehydrogenase [NAD(+)], cytoplasmic (Gpd1)
2. alpha-Linolenoyl-CoA + Glycerol 3-phosphate => Coenzyme A + LPA(18:3(9Z,12Z,15Z)/0:0); catalysed by Glycerol-3-phosphate acyltransferase 1, mitochondrial (Gpam)
3. Transport: LPA(18:3(9Z,12Z,15Z)/0:0) [Mitochondrial Outer Membrane] => LPA(18:3(9Z,12Z,15Z)/0:0) [Endoplasmic Reticulum Membrane]
4. Docosahexaenoyl-CoA + LPA(18:3(9Z,12Z,15Z)/0:0) => Coenzyme A + PA(18:3(9Z,12Z,15Z)/22:6(4Z,7Z,10Z,13Z,16Z,19Z)); catalysed by 1-acyl-sn-glycerol-3-phosphate acyltransferase beta (Agpat2)
5. PA(18:3(9Z,12Z,15Z)/22:6(4Z,7Z,10Z,13Z,16Z,19Z)) + Water => DG(18:3(9Z,12Z,15Z)/22:6(4Z,7Z,10Z,13Z,16Z,19Z)/0:0) + Phosphate; catalysed by Phosphatidate phosphatase LPIN1 (Lpin1)
6. Nervonoyl-CoA + DG(18:3(9Z,12Z,15Z)/22:6(4Z,7Z,10Z,13Z,16Z,19Z)/0:0) => Coenzyme A + TG(18:3(9Z,12Z,15Z)/22:6(4Z,7Z,10Z,13Z,16Z,19Z)/24:1(15Z)); catalysed by Diacylglycerol O-acyltransferase 1 (Dgat1)

## Linked pathways
Glycolysis via Dihydroxyacetone phosphate